Path2Models BMID000000141061: Purine metabolism
Organism: Chlamydia trachomatis serovar A (strain HAR-13 / ATCC VR-571B)
48 reactions and 38 genes.
The model assigns no subsystems; reactions are grouped by the KEGG pathway of their KEGG reaction, so a group may be only a fragment of its pathway. Arrows are two-way because the pipeline did not curate directions.

1. ATP:pyruvate 2-O-phosphotransferase (MNXR4545_i), EC 2.7.1.40
   pyruvate + ATP <-> H(+) + ADP + phosphoenolpyruvate  (intracellular)
   Genes: CTA_0360 or CTA_0548 or MetaCyc_GJU4_351_MONOMER

2. GTP:pyruvate 2-O-phosphotransferase (MNXR59149_i), EC 2.7.1.40
   H(+) + pyruvate + GTP <-> H(+) + GDP(2-) + phosphoenolpyruvate  (intracellular)
   Genes: CTA_0360 or CTA_0548

3. 2'-Deoxyguanosine 5'-diphosphate:oxidized-thioredoxin 2'-oxidoreductase (MNXR55888_i), EC 1.17.4.1
   thioredoxin + GDP(2-) <-> thioredoxin disulfide + H2O + dGDP  (intracellular)
   Genes: CTA_0901 or CTA_0902 or MetaCyc_GJU4_880_MONOMER or MetaCyc_GJU4_881_MONOMER

4. ATP:dGMP phosphotransferase (MNXR55214_i), EC 2.7.4.12, 2.7.4.8
   dGDP + ADP <-> ATP + dGMP(2-)  (intracellular)
   Genes: CTA_0032

5. 2'-Deoxyguanosine 5'-monophosphate phosphohydrolase (MNXR3881_i), EC 3.1.3.2, 3.1.3.31, 3.1.3.5, 3.1.3.6, 3.6.1.11
   H2O + dGMP(2-) <-> 2'-deoxyguanosine + phosphate  (intracellular)
   Genes: CTA_0238

6. ATP:deoxyguanosine 5'-phosphotransferase (MNXR1527_i), EC 2.7.1.113, 2.7.1.74
   H(+) + dGMP(2-) + ADP <-> ATP + 2'-deoxyguanosine  (intracellular)
   Genes: CTA_0238

7. 2'-Deoxyguanosine 5'-triphosphate diphosphohydrolase (MNXR3894_i), EC 3.5.4.25, 3.6.1.-, 3.6.1.19, 3.6.1.23, 3.6.1.55, 3.6.1.56
   H2O + dGTP(3-) <-> H(+) + diphosphate(3-) + dGMP(2-)  (intracellular)
   Genes: CTA_0658

8. ATP:polynucleotide adenylyltransferase (MNXR59150_i), EC 2.7.7.19, 2.7.7.48, 2.7.7.6
   ATP + A 3'-phosphopolynucleotide <-> diphosphate(3-) + A 3'-phosphopolynucleotide  (intracellular)
   Genes: CTA_0336 or CTA_0337 or CTA_0556

9. polyribonucleotide:phosphate adenylyltransferase (MNXR59152_i), EC 2.7.7.8
   A 3'-phosphopolynucleotide + phosphate <-> A 3'-phosphopolynucleotide + ADP  (intracellular)
   Genes: CTA_0918

10. polyribonucleotide:phosphate guanylyltransferase (MNXR59154_i), EC 2.7.7.8
   A 3'-phosphopolynucleotide + phosphate <-> GDP(2-) + A 3'-phosphopolynucleotide  (intracellular)
   Genes: CTA_0918

11. GTP:RNA guanylyltransferase (DNA-directed) (MNXR59156_i), EC 2.7.7.48, 2.7.7.6
   A 3'-phosphopolynucleotide + GTP <-> diphosphate(3-) + A 3'-phosphopolynucleotide  (intracellular)
   Genes: CTA_0336 or CTA_0337 or CTA_0556

12. Deoxyadenosine 5'-triphosphate:DNA deoxynucleotidyltransferase (DNA-directed) (MNXR14582_i), EC 2.7.7.7
   diphosphate(3-) + DNA <-> dATP + DNA  (intracellular)
   Genes: CTA_0051 or CTA_0080 or CTA_0205 or CTA_0283 or CTA_0362 or CTA_0540 or CTA_0585 or CTA_0595

13. ATP:dADP phosphotransferase (MNXR55765_i), EC 2.7.4.6
   ATP + dADP <-> dATP + ADP  (intracellular)
   Genes: CTA_0548 or CTA_0360 or MetaCyc_GJU4_531_MONOMER

14. dATP:pyruvate 2-O-phosphotransferase (MNXR59224_i), EC 2.7.1.40
   pyruvate + dATP <-> H(+) + dADP + phosphoenolpyruvate  (intracellular)
   Genes: CTA_0360 or CTA_0548

15. 2'-Deoxyadenosine 5'-diphosphate:oxidized-thioredoxin 2'-oxidoreductase (MNXR55886_i), EC 1.17.4.1
   thioredoxin + ADP <-> thioredoxin disulfide + H2O + dADP  (intracellular)
   Genes: CTA_0901 or CTA_0902 or MetaCyc_GJU4_880_MONOMER or MetaCyc_GJU4_881_MONOMER

16. ATP:dAMP phosphotransferase (MNXR55198_i), EC 2.7.4.11, 2.7.4.3
   dADP + ADP <-> ATP + dAMP  (intracellular)
   Genes: CTA_0135

17. 2'-Deoxyadenosine 5'-monophosphate phosphohydrolase (MNXR3879_i), EC 3.1.3.5
   H2O + dAMP <-> 2'-deoxyadenosine + phosphate  (intracellular)
   Genes: CTA_0238

18. ATP:deoxyadenosine 5'-phosphotransferase (MNXR1405_i), EC 2.7.1.74, 2.7.1.76
   H(+) + dAMP + ADP <-> ATP + 2'-deoxyadenosine  (intracellular)
   Genes: CTA_0238

19. dGTP:pyruvate 2-O-phosphotransferase (MNXR59293_i), EC 2.7.1.40
   pyruvate + dGTP(3-) <-> H(+) + dGDP + phosphoenolpyruvate  (intracellular)
   Genes: CTA_0360 or CTA_0548

20. ATP:dGDP phosphotransferase (MNXR55762_i), EC 2.7.4.6
   H(+) + ATP + dGDP <-> dGTP(3-) + ADP  (intracellular)
   Genes: CTA_0548 or CTA_0360 or MetaCyc_GJU4_531_MONOMER

21. Deoxyguanosine 5'-triphosphate:DNA deoxynucleotidyltransferase (DNA-directed) (MNXR14583_i), EC 2.7.7.7
   diphosphate(3-) + DNA <-> dGTP(3-) + DNA  (intracellular)
   Genes: CTA_0051 or CTA_0080 or CTA_0205 or CTA_0283 or CTA_0362 or CTA_0540 or CTA_0585 or CTA_0595

22. Inosine 5'-triphosphate pyrophosphohydrolase (MNXR3904_i), EC 3.6.1.-, 3.6.1.19, 3.6.1.8
   H2O + ITP(3-) <-> H(+) + diphosphate(3-) + IMP(2-)  (intracellular)
   Genes: CTA_0658

23. Inosine 5'-monophosphate phosphohydrolase (MNXR3873_i), EC 3.1.3.1, 3.1.3.31, 3.1.3.5
   inosine + phosphate <-> IMP(2-) + H2O  (intracellular)
   Genes: CTA_0238 or MetaCyc_GJU4_229_MONOMER

24. IMP:NAD+ oxidoreductase (MNXR3100_i), EC 1.1.1.205
   H(+) + NADH(2-) + 5'-xanthylate(2-) <-> IMP(2-) + H2O + NAD(+)  (intracellular)

25. IMP:L-aspartate ligase (GDP-forming) (MNXR54990_i), EC 6.3.4.4
   H(+) + IMP(2-) + L-aspartate(1-) + GTP <-> 2 H(+) + GDP(2-) + N(6)-(1,2-dicarboxylatoethyl)-AMP(4-) + phosphate  (intracellular)

26. N6-(1,2-dicarboxyethyl)AMP AMP-lyase (fumarate-forming) (MNXR514_i), EC 4.3.2.2
   AMP + fumarate(2-) <-> N(6)-(1,2-dicarboxylatoethyl)-AMP(4-)  (intracellular)

27. ATP:GMP phosphotransferase (MNXR55568_i), EC 2.7.4.8
   H(+) + GMP(3-) + ATP <-> GDP(2-) + ADP  (intracellular)
   Genes: CTA_0032 or MetaCyc_GJU4_31_MONOMER

28. ATP:GDP phosphotransferase (MNXR55757_i), EC 2.7.4.6, 2.7.4.8
   H(+) + GTP + ADP <-> ATP + GDP(2-)  (intracellular)
   Genes: CTA_0548 or CTA_0360 or MetaCyc_GJU4_531_MONOMER

29. GTP diphosphohydrolase (diphosphate-forming) (MNXR3897_i), EC 3.5.4.25, 3.6.1.19, 3.6.1.55, 3.6.1.8, 3.6.1.9
   H2O + GTP <-> H(+) + diphosphate(3-) + GMP(3-)  (intracellular)
   Genes: CTA_0658

30. Guanosine 5'-monophosphate phosphohydrolase (MNXR3882_i), EC 3.1.3.1, 3.1.3.2, 3.1.3.25, 3.1.3.31, 3.1.3.5, 3.1.3.6, 3.6.1.11
   guanosine + phosphate <-> GMP(3-) + H2O  (intracellular)
   Genes: CTA_0238 or MetaCyc_GJU4_229_MONOMER

31. GMP:diphosphate 5-phospho-alpha-D-ribosyltransferase (MNXR55611_i), EC 2.4.2.22, 2.4.2.7, 2.4.2.8
   guanine + 5-phosphoribosyl diphosphate <-> diphosphate(3-) + GMP(3-)  (intracellular)

32. Xanthosine-5'-phosphate:L-glutamine amido-ligase (AMP-forming) (MNXR32727_i), EC 6.3.4.1, 6.3.5.2
   H2O + 5'-xanthylate(2-) + ATP + L-glutamine zwitterion <-> 2 H(+) + diphosphate(3-) + GMP(3-) + AMP + L-glutamate  (intracellular)

33. Xanthosine-5'-phosphate:ammonia ligase (AMP-forming) (MNXR2788_i), EC 6.3.4.1, 6.3.5.2
   2 H(+) + diphosphate(3-) + GMP(3-) + AMP <-> NH4(+) + 5'-xanthylate(2-) + ATP  (intracellular)

34. Xanthosine 5'-phosphate phosphohydrolase (MNXR3872_i), EC 3.1.3.5
   H2O + 5'-xanthylate(2-) <-> xanthosine + phosphate  (intracellular)
   Genes: CTA_0238 or MetaCyc_GJU4_229_MONOMER

35. XTP pyrophosphohydrolase (MNXR3896_i), EC 3.6.1.-, 3.6.1.19
   H(+) + diphosphate(3-) + 5'-xanthylate(2-) <-> XTP(3-) + H2O  (intracellular)
   Genes: CTA_0658

36. 2'-Deoxyinosine-5'-triphosphate pyrophosphohydrolase (MNXR55792_i), EC 3.6.1.-, 3.6.1.19
   dITP + H2O <-> H(+) + diphosphate(3-) + dIMP  (intracellular)
   Genes: CTA_0658

37. AMP:diphosphate phospho-D-ribosyltransferase (MNXR54984_i), EC 2.4.2.7, 2.4.2.8
   adenine + 5-phosphoribosyl diphosphate <-> diphosphate(3-) + AMP  (intracellular)

38. ATP:ADP phosphatransferase (MNXR883_i), EC 2.4.2.12, 2.7.4.6, 3.6.4.10
   ATP + ADP <-> ATP + ADP  (intracellular)
   Genes: CTA_0548 or CTA_0360

39. ATP:AMP phosphotransferase (MNXR479_i), EC 2.7.4.3
   AMP + ATP <-> 2 ADP  (intracellular)
   Genes: CTA_0135 or MetaCyc_GJU4_132_MONOMER

40. ATP:IDP phosphotransferase (MNXR55766_i), EC 2.7.4.6
   H(+) + ATP + IDP <-> ITP(3-) + ADP  (intracellular)
   Genes: CTA_0548

41. ATP:dIDP phosphotransferase (MNXR55758_i), EC 2.7.4.6
   dIDP + ATP <-> dITP + ADP  (intracellular)
   Genes: CTA_0548

42. ATP phosphohydrolase (MNXR892_i), EC 3.6.3.6
   H2O + ATP <-> H(+) + ADP + phosphate  (intracellular)
   Genes: CTA_0326 or CTA_0327 or CTA_0328 or CTA_0329 or CTA_0330 or CTA_0332 or MetaCyc_GJU4_935_MONOMER or MetaCyc_GJU4_641_MONOMER

43. ATP:adenylylsulfate 3'-phosphotransferase (MNXR513_i), EC 2.7.1.25
   H(+) + 3'-phosphoadenosine-5'-phosphosulfate + ADP <-> adenosine 5'-phosphosulfate + ATP  (intracellular)
   Genes: CTA_0844

44. ATP:adenosine 5'-phosphotransferase (MNXR486_i), EC 2.7.1.20, 2.7.1.74
   H(+) + AMP + ADP <-> adenosine + ATP  (intracellular)
   Genes: CTA_0238

45. Adenosine 5'-monophosphate phosphohydrolase (MNXR3880_i), EC 3.1.3.1, 3.1.3.2, 3.1.3.31, 3.1.3.5, 3.1.3.6, 3.6.1.11, 3.6.1.5, 3.6.1.9
   adenosine + phosphate <-> AMP + H2O  (intracellular)
   Genes: CTA_0238 or MetaCyc_GJU4_229_MONOMER

46. Adenosine:phosphate alpha-D-ribosyltransferase (MNXR4522_i), EC 2.4.2.1, 2.4.2.28
   adenosine + phosphate <-> adenine + alpha-D-ribose 1-phosphate(2-)  (intracellular)

47. AMP phosphoribohydrolase (MNXR55044_i), EC 3.2.2.4
   adenine + D-ribose 5-phosphate <-> AMP + H2O  (intracellular)
   Genes: CTA_0820 or MetaCyc_GJU4_799_MONOMER

48. guanosine:phosphate alpha-D-ribosyltransferase (MNXR4524_i), EC 2.4.2.1, 2.4.2.15
   guanine + alpha-D-ribose 1-phosphate(2-) <-> guanosine + phosphate  (intracellular)

Genes: CTA_0360, CTA_0548, MetaCyc_GJU4_351_MONOMER, CTA_0901, CTA_0902, MetaCyc_GJU4_880_MONOMER, MetaCyc_GJU4_881_MONOMER, CTA_0918, CTA_0336, CTA_0337, CTA_0556, CTA_0051, CTA_0080, CTA_0205, CTA_0283, CTA_0362, CTA_0540, CTA_0585, CTA_0595, MetaCyc_GJU4_531_MONOMER, CTA_0135, MetaCyc_GJU4_132_MONOMER, CTA_0238, MetaCyc_GJU4_229_MONOMER, CTA_0820, MetaCyc_GJU4_799_MONOMER, CTA_0032, MetaCyc_GJU4_31_MONOMER, CTA_0658, CTA_0326, CTA_0327, CTA_0328, CTA_0329, CTA_0330, CTA_0332, MetaCyc_GJU4_935_MONOMER, MetaCyc_GJU4_641_MONOMER, CTA_0844